A KEGG organism pathway
Organism: Rhodococcus sp. PAMC28707 (Prokaryotes > Bacteria > Actinomycetota > Rhodococcus)
Projected from a reference pathway through KEGG orthologs, so not all of it need apply to this organism.
Only part of this genome's gene assignments is listed here.

[Reactions]
* ADP => dADP. dADP + Thioredoxin disulfide + H2O <=> Thioredoxin + ADP (R02017, EC 1.17.4.1). Catalysed by ribonucleoside-diphosphate reductase alpha chain: nrdE (E5720_02690).
* GDP => dGDP. dGDP + Thioredoxin disulfide + H2O <=> GDP + Thioredoxin (R02019, EC 1.17.4.1). Catalysed by ribonucleoside-diphosphate reductase alpha chain: nrdE.
* CDP => dCDP. dCDP + Thioredoxin disulfide + H2O <=> Thioredoxin + CDP (R02024, EC 1.17.4.1). Catalysed by ribonucleoside-diphosphate reductase alpha chain: nrdE.
* UDP <=> dUDP. dUDP + Thioredoxin disulfide + H2O <=> Thioredoxin + UDP (R02018, EC 1.17.4.1). Catalysed by ribonucleoside-diphosphate reductase alpha chain: nrdE.
* Xanthosine 5'-phosphate => GMP. ATP + Xanthosine 5'-phosphate + Ammonia <=> AMP + Diphosphate + GMP (R01230, EC 6.3.5.2). Catalysed by GMP synthase (glutamine-hydrolysing): guaA (E5720_03780).
* Xanthosine 5'-phosphate => GMP. ATP + Xanthosine 5'-phosphate + L-Glutamine + H2O <=> AMP + Diphosphate + GMP + L-Glutamate (R01231, EC 6.3.5.2). Catalysed by GMP synthase (glutamine-hydrolysing): guaA.
* Hypoxanthine => IMP. IMP + Diphosphate <=> Hypoxanthine + 5-Phospho-alpha-D-ribose 1-diphosphate (R01132, EC 2.4.2.8). Catalysed by hypoxanthine phosphoribosyltransferase: hpt (E5720_12350).
* Guanine => GMP. GMP + Diphosphate <=> Guanine + 5-Phospho-alpha-D-ribose 1-diphosphate (R01229, EC 2.4.2.8). Catalysed by hypoxanthine phosphoribosyltransferase: hpt.
* Uracil => UMP. UMP + Diphosphate <=> Uracil + 5-Phospho-alpha-D-ribose 1-diphosphate (R00966, EC 2.4.2.9). Catalysed by pyrimidine operon attenuation protein / uracil phosphoribosyltransferase: pyrR (E5720_00750).
* Xanthine => Xanthosine 5'-phosphate. Xanthosine 5'-phosphate + Diphosphate <=> Xanthine + 5-Phospho-alpha-D-ribose 1-diphosphate (R02142, EC 2.4.2.8). Catalysed by hypoxanthine phosphoribosyltransferase: hpt.
* XTP => Xanthosine 5'-phosphate. XTP + H2O <=> Xanthosine 5'-phosphate + Diphosphate (R02720, EC 3.6.1.66). Catalysed by XTP/dITP diphosphohydrolase: rdgB (E5720_17360).
* dITP => 2'-Deoxyinosine 5'-phosphate. dITP + H2O <=> 2'-Deoxyinosine 5'-phosphate + Diphosphate (R03531, EC 3.6.1.66). Catalysed by XTP/dITP diphosphohydrolase: rdgB.

The pathway described above: Nucleotide metabolism - Rhodococcus sp. PAMC28707
KEGG pathway rhpc01232
Class: Pathway map
